32019.101 (emmamglass/PATHGENN): Terpenoid backbone biosynthesis
Organism: Campylobacter fetus subsp. fetus
11 reactions and 9 genes.
The model file names no subsystems; reactions are grouped by the subsystem or pathway that their identifiers have in BiGG, VMH, KEGG or MetaCyc, so a group may be only a fragment of its pathway.
Gene identifiers with a prefix, such as cft:CFF04554_0408, appear to be sequence matches in KEGG and can belong to other species.

reaction | equation | compartment | EC | gene rule | PMID
2-C-methyl-D-erythritol 2,4-cyclodiphosphate synthase | CMP + 2-C-methyl-D-erythritol2-4-cyclodiphosphate → 2-phospho-4--cytidine5-diphospho-2-C-methyl-D-erythritol | cytosol | 4.6.1.12 | cft:CFF04554_0408 | -
Cdp-Me Kinase | 4--cytidine5-diphospho-2-C-methyl-D-erythritol + ATP ⇌ ADP + H+ + 2-phospho-4--cytidine5-diphospho-2-C-methyl-D-erythritol | cytosol | 2.7.1.148 | cft:CFF04554_0721 | -
1-Deoxy-D-xylulose-5-phosphate isomeroreductase | 2-C-methyl-D-erythritol4-phosphate + NADP ⇌ 1-deoxy-D-xylulose5-phosphate + NADPH + H+ | cytosol | 1.1.1.267 | cff:CFF8240_0210 | -
(E)-4-hydroxy-3-methylbut-2-en-1-yl-diphosphate:oxidized ferredoxin | 2 H+ + 2-C-methyl-D-erythritol2-4-cyclodiphosphate + 2 Reducedferredoxin ⇌ H2O + 1-Hydroxy-2-methyl-2-butenyl 4-diphosphate + 2 Oxidizedferredoxin | cytosol | 1.17.7.1 | cft:CFF04554_0981 | -
(E)-4-hydroxy-3-methylbut-2-en-1-yl diphosphate reductase | 1-Hydroxy-2-methyl-2-butenyl 4-diphosphate + NADH + H+ → H2O + NAD + DMAPP | cytosol | 1.17.1.2 | thep:DYI95_005535 or cff:CFF8240_1251 | -
(2E,6E)-farnesyl diphosphate synthetase | DMAPP + Isopentenyldiphosphate → PPi + H+ + Geranyldiphosphate | cytosol | 2.5.1.1 | cff:CFF8240_0068 | -
(2E,6E)-farnesyl diphosphate synthase | Isopentenyldiphosphate + Geranyldiphosphate → Farnesyldiphosphate + PPi + H+ | cytosol | 2.5.1.10 | cff:CFF8240_0068 | -
Trans,Trans-Farnesyl-Diphosphate:Isopentenyl-Diphosphate Farnesyltranstransferase | Isopentenyldiphosphate + Farnesyldiphosphate → Geranylgeranyl diphosphate + PPi + H+ | cytosol | 2.5.1.29 | cff:CFF8240_0068 | -
(2E,6E)-Farnesyl-Diphosphate:Isopentenyl-Diphosphate Farnesyltranstransferase (Adding 5 Isopentenyl Units) | 5 Isopentenyldiphosphate + Farnesyldiphosphate → 5 PPi + 5 H+ + Farnesylfarnesylgeraniol | cytosol | 2.5.1.90 | cft:CFF04554_0696 | -
(E)-4-hydroxy-3-methylbut-2-en-1-yl diphosphate reductase | NADPH + H+ + 1-Hydroxy-2-methyl-2-butenyl 4-diphosphate → H2O + NADP + Isopentenyldiphosphate | cytosol | 1.17.1.2 | thep:DYI95_005535 or cff:CFF8240_1251 | -
Di-Trans,Poly-Cis-Decaprenyl-Diphosphate:Isopentenyl-Diphosphate | trans,trans,cis-Geranylgeranyl diphosphate + 7 Isopentenyldiphosphate → 7 PPi + 7 H+ + Bactoprenyl diphosphate | cytosol | 2.5.1.31 | cff:CFF8240_0750 | -

Genes: cft:CFF04554_0408, cff:CFF8240_0068, cff:CFF8240_0210, cft:CFF04554_0721, thep:DYI95_005535, cff:CFF8240_1251, cft:CFF04554_0696, cft:CFF04554_0981, cff:CFF8240_0750